Organism: Bos taurus
Category: Metabolite Pathway / Metabolic

Summary:
A triglyceride (TG, triacylglycerol, TAG, or triacylglyceride) is an ester derived from glycerol and three fatty acids. Triglycerides are the main constituents of body fat in humans and other animals, as well as vegetable fat. They are also present in the blood to enable the bidirectional transference of adipose fat and blood glucose from the liver, and are a major component of human skin oils (Wikipedia). De novo biosynthesis of triglycerides is also known as the phosphatidic acid pathway, and it is mainly associated with the liver and adipose tissue. All membrane-localized enzymes are coloured dark green in the image. First, dihydroxyacetone phosphate (or glycerone phosphate) from glycolysis is used by the cytosolic enzyme glycerol-3-phosphate dehydrogenase [NAD(+)] to synthesize sn-glycerol 3-phosphate. Second, the mitochondrial outer membrane enzyme glycerol-3-phosphate acyltransferase esterifies an acyl-group to the sn-1 position of sn-glycerol 3-phosphate to form 1-acyl-sn-glycerol 3-phosphate (lysophosphatidic acid or LPA). The next three steps are localized to the endoplasmic reticulum membrane. The enzyme 1-acyl-sn-glycerol-3-phosphate acyltransferase converts LPA into phosphatidic acid (1,2-diacyl-sn-glycerol 3-phosphate) by esterifying an acyl-group to the sn-2 position of the glycerol backbone. Next, magnesium-dependent phosphatidate phosphatase catalyzes the conversion of phosphatidic acid into diacylglycerol. Last, the enzyme diacylglycerol O-acyltransferase synthesizes triacylglycerol from diacylglycerol and a fatty acyl-CoA.

Reactions:
1. NADH + Dihydroxyacetone phosphate + Hydrogen Ion => NAD + Glycerol 3-phosphate; enzyme: Glycerol-3-phosphate dehydrogenase [NAD(+)], cytoplasmic (GPD1)
2. Dihomo-gamma-Linolenoyl-CoA + Glycerol 3-phosphate => Coenzyme A + LPA(20:3(8Z,11Z,14Z)/0:0); enzyme: Dihydroxyacetone phosphate acyltransferase (GNPAT)
3. Transport: LPA(20:3(8Z,11Z,14Z)/0:0) [Mitochondrial Outer Membrane] => LPA(20:3(8Z,11Z,14Z)/0:0) [Endoplasmic Reticulum Membrane]
4. Dihomo-gamma-Linolenoyl-CoA + LPA(20:3(8Z,11Z,14Z)/0:0) => Coenzyme A + PA(20:3(8Z,11Z,14Z)/20:3(8Z,11Z,14Z)); enzyme: 1-acyl-sn-glycerol-3-phosphate acyltransferase alpha (AGPAT1)
5. Water + PA(20:3(8Z,11Z,14Z)/20:3(8Z,11Z,14Z)) => DG(20:3(8Z,11Z,14Z)/20:3(8Z,11Z,14Z)/0:0) + Phosphate; enzyme: Lipin 1 (LPIN1)
6. DG(20:3(8Z,11Z,14Z)/20:3(8Z,11Z,14Z)/0:0) + Docosanoyl-CoA => Coenzyme A + TG(20:3(8Z,11Z,14Z)/20:3(8Z,11Z,14Z)/22:0); enzyme: Diacylglycerol O-acyltransferase 1 (DGAT1)

Linked pathways:
Glycolysis via Dihydroxyacetone phosphate

Proteins:
Glycerol-3-phosphate dehydrogenase [NAD(+)], cytoplasmic (GPD1, Q5EA88); Dihydroxyacetone phosphate acyltransferase (GNPAT, A4IF87); Lipin 1 (LPIN1, E1BPE8); Diacylglycerol O-acyltransferase 1 (DGAT1, Q8MK44); 1-acyl-sn-glycerol-3-phosphate acyltransferase alpha (AGPAT1, Q95JH2)

Metabolites:
Coenzyme A; DG(20:3(8Z,11Z,14Z)/20:3(8Z,11Z,14Z)/0:0); Dihomo-gamma-Linolenoyl-CoA; Dihydroxyacetone phosphate; Docosanoyl-CoA; Glycerol 3-phosphate; Hydrogen Ion; LPA(20:3(8Z,11Z,14Z)/0:0); NAD; NADH; PA(20:3(8Z,11Z,14Z)/20:3(8Z,11Z,14Z)); Phosphate; TG(20:3(8Z,11Z,14Z)/20:3(8Z,11Z,14Z)/22:0); Water

References:
PMID 8944226, PMID 16305752, PMID 11860120, PMID 19393038, PMID 11827942, PMID 12077321

Pathway: De Novo Triacylglycerol Biosynthesis TG(20:3(8Z,11Z,14Z)/20:3(8Z,11Z,14Z)/22:0) (SMP0076700, PW077716)